C_symbiosum (DriesClose/Validation-PaRMMoSaHN): pentose phosphate pathway (non-oxidative branch)
Organism: an organism or community that the file does not name
14 reactions and 6 genes.

1. Ribulose Phosphate 3 Epimerase, EC 5.1.3.1
   L-ribulose-5-phosphate <-> L-Xylulose 5-phosphate  (cytosol)
   Genes: NOEMGP_01975

2. D-ribose-5-phosphate aldose-ketose-isomerase, EC 5.3.1.6
   ribose-5-phosphate <-> D-Ribulose5-phosphate  (cytosol)
   Genes: NOEMGP_11265

3. D-Ribulose-5-phosphate 3-epimerase, EC 5.1.3.1
   D-Ribulose5-phosphate <-> D-Xylulose5-phosphate  (cytosol)
   Genes: NOEMGP_01975

4. D-Fructose 6-phosphate:D-glyceraldehyde-3-phosphate glycolaldehyde transferase, EC 2.2.1.1
   D-fructose-6-phosphate + Glyceraldehyde3-phosphate <-> D-Xylulose5-phosphate + D-Erythrose4-phosphate  (cytosol)
   Genes: NOEMGP_13215

5. Sedoheptulose-7-phosphate:D-glyceraldehyde-3-phosphate glycolaldehyde transferase, EC 2.2.1.1
   Glyceraldehyde3-phosphate + Sedoheptulose7-phosphate <-> ribose-5-phosphate + D-Xylulose5-phosphate  (cytosol)
   Genes: NOEMGP_13215

6. sedoheptulose-7-phosphate:D-glyceraldehyde-3-phosphate glycolaldehydetransferase, EC 2.2.1.1
   ribose-5-phosphate + Aminofructose 6-phosphate <-> Sedoheptulose7-phosphate + Iminoerythrose 4-phosphate  (cytosol)
   Genes: NOEMGP_13215

7. sedoheptulose-7-phosphate:D-glyceraldehyde-3-phosphate glyceronetransferase, EC 2.2.1.2
   Glyceraldehyde3-phosphate + Sedoheptulose7-phosphate <-> D-fructose-6-phosphate + D-Erythrose4-phosphate  (cytosol)
   Genes: NOEMGP_05525 or NOEMGP_07840 or NOEMGP_13010

8. beta-D-Fructose 6-phosphate:D-glyceraldehyde-3-phosphate glycolaldehyde transferase, EC 2.2.1.1
   Glyceraldehyde3-phosphate + 6-O-phosphonato-beta-D-fructofuranose <-> D-Xylulose5-phosphate + D-Erythrose4-phosphate  (cytosol)
   Genes: NOEMGP_13215

9. D-xylulose-5-phosphate:thiamin diphosphate glycolaldehydetransferase, EC 2.2.1.1
   TPP + D-Xylulose5-phosphate <-> Glyceraldehyde3-phosphate + 2-(1,2-Dihydroxyethyl)-TPP  (cytosol)
   Genes: NOEMGP_13215

10. Sedoheptulose-7-phosphate:D-glyceraldehyde-3-phosphate glycolaldehyde transferase, EC 2.2.1.1
   Glyceraldehyde3-phosphate + Sedoheptulose7-phosphate <-> D-Xylulose5-phosphate + alpha-D-Ribose 5-phosphate  (cytosol)
   Genes: NOEMGP_13215

11. D-ribose-5-phosphate aldose-ketose-isomerase, EC 5.3.1.6
   alpha-D-Ribose 5-phosphate <-> D-Ribulose5-phosphate  (cytosol)
   Genes: NOEMGP_11265

12. sedoheptulose-7-phosphate:D-glyceraldehyde-3-phosphate glycolaldehydetransferase, EC 2.2.1.1
   Aminofructose 6-phosphate + alpha-D-Ribose 5-phosphate <-> Sedoheptulose7-phosphate + Iminoerythrose 4-phosphate  (cytosol)
   Genes: NOEMGP_13215

13. D-Sedoheptulose-7-phosphate:thiamin diphosphate glycolaldehydetransferase, EC 2.2.1.1
   TPP + Sedoheptulose7-phosphate <-> ribose-5-phosphate + 2-(1,2-Dihydroxyethyl)-TPP  (cytosol)
   Genes: NOEMGP_13215

14. D-Sedoheptulose-7-phosphate:thiamin diphosphate glycolaldehydetransferase, EC 2.2.1.1
   TPP + Sedoheptulose7-phosphate <-> 2-(1,2-Dihydroxyethyl)-TPP + alpha-D-Ribose 5-phosphate  (cytosol)
   Genes: NOEMGP_13215

Genes: NOEMGP_11265, NOEMGP_13215, NOEMGP_01975, NOEMGP_05525, NOEMGP_07840, NOEMGP_13010